AGORA2 Clostridioides difficile ATCC 9689: O-glycan degradation
Organism: Clostridioides difficile ATCC 9689
5 reactions and 7 genes.

- CMP-N-acetyl-beta-neuraminate(2-) + ganglioside GM1 ⇌ CMP + GD1b + H+ in the cytosol. GD1b synthase, encoded by M018_RS0107725.
- N-Acetyl-D-galactosaminyl-1,4-beta-N-acetylneuraminyl-2,3-alpha-D- galactosyl-1,4-beta-D-glucosylceramide + CMP-N-acetyl-beta-neuraminate(2-) ⇌ CMP + GD2 + H+ in the cytosol. GD2 synthase, encoded by M018_RS0107725.
- CMP-N-acetyl-beta-neuraminate(2-) + GT1a ⇌ CMP + GQ1 + H+ in the cytosol. GQ1 synthase, encoded by M018_RS0107725.
- CMP-N-acetyl-beta-neuraminate(2-) + N-acetylneuraminosyl-D-galactosyl-N-acetyl-D-galactosaminyl-(N-acetylneuraminosyl)-D-galactosyl-D-glucosylceramide dianion ⇌ CMP + GT1b + H+ in the cytosol. GT1b synthase, encoded by M018_RS0107725.
- GT1b + H2O → N-acetylneuraminate + GD1b in the cytosol. Sialidase, Cytosol (Neu2), encoded by WP_018112587.1 or WP_032509201.1 or M018_RS0119325 or M018_RS0116980 or M018_RS0103425 or M018_RS0119845.